Reactions with no subsystem in Escherichia coli O104 H4 str 09 7901
Subsystem of AGORA2 Escherichia coli O104 H4 str 09 7901, a genome-scale metabolic model of Escherichia coli O104 H4 str 09 7901, version 2.01. It holds 41 reactions and 20 genes.

1. ATP synthase (four protons for one ATP), periplasmatic
   ADP [cytosol] + 4 H+ [periplasm] + phosphate [cytosol] => ATP [cytosol] + H2O [cytosol] + 3 H+ [cytosol]

2. cytochrome oxidase bd (ubiquinol-8: 2 protons), periplasmatic
   2 H+ [cytosol] + 0.5 O2 [cytosol] + Ubiquinol-8 [cytosol] => H2O [cytosol] + 2 H+ [periplasm] + Ubiquinone-8 [cytosol]

3. formate dehydrogenase (quinone-8: 2 protons), periplasmatic
   Formate [cytosol] + 3 H+ [cytosol] + Ubiquinone-8 [cytosol] => CO2 [cytosol] + 2 H+ [periplasm] + Ubiquinol-8 [cytosol]

4. FMNH2-dependent monooxygenase, EC 1.14.14.5
   Reduced FMN + Isethionic acid + O2 => FMN + glycolaldehyde + H2O + H+ + Sulfite  (cytosol)
   Genes: WP_000055996.1 or EUEG_RS18110
   MetaNetX MNXR82815

5. FMNH2-dependent monooxygenase (methanesulfonate), EC 1.14.14.34, 1.14.14.5, 1.14.14.
   Reduced FMN + methanesulfonate + O2 => formaldehyde + FMN + H2O + H+ + Sulfite  (cytosol)
   Genes: WP_000055996.1 or EUEG_RS18110
   MetaNetX MNXR82816

6. FMNH2-dependent monooxygenase (ethanesulfonate)
   ethanesulfonate + Reduced FMN + O2 => Acetaldehyde + FMN + H2O + H+ + Sulfite  (cytosol)
   Genes: EUEG_RS18110 or WP_000055996.1
   MetaNetX MNXR82817

7. FMNH2-dependent monooxygenase (butanesulfonate), EC 1.14.14.5
   butanesulfonate + Reduced FMN + O2 => Butanal + FMN + H2O + H+ + Sulfite  (cytosol)
   Genes: WP_000055996.1 or EUEG_RS18110
   MetaNetX MNXR82818

8. FMN-dependent monooxygenase (hexanesulfonate)
   Reduced FMN + hexanesulfonate + O2 => FMN + H2O + H+ + hexanal + Sulfite  (cytosol)
   Genes: WP_000055996.1 or EUEG_RS18110
   MetaNetX MNXR94327

9. FMNH2-dependent monooxygenase (sulfoacetate)
   Reduced FMN + O2 + sulfoacetate => FMN + glyoxylate + H2O + H+ + Sulfite  (cytosol)
   Genes: WP_000055996.1 or EUEG_RS18110
   MetaNetX MNXR82820

10. Fe2 NAD oxidoreductase
   2 Fe2+ + H+ + NAD+ <=> 2 Fe3+ + NADH  (cytosol)
   Genes: EUEG_RS18735
   MetaNetX MNXR7459

11. bio1
   0.0030965 10-Formyltetrahydrofolate + 0.0030965 2-Demethylmenaquinone 8 + 0.0030965 5-Methyltetrahydrofolate + 0.0030965 acyl carrier protein + 0.025011 Peptidoglycan polymer (n subunits) + 0.0030965 Adenosylcobalamin + 0.42793 L-alanine + 0.0030965 S-Adenosyl-L-methionine + 0.2467 L-arginine + 0.20083 L-asparagine + 0.20083 L-aspartate + 40.1102 ATP + 0.0030965 calcium(2+) + 0.0030965 Chloride + 0.010648 cardiolipin (tetraoctadecanoyl, n-C18:0) + 0.010648 cardiolipin (14-methyl-hexadecanoyl, anteiso-C17) + 0.010648 cardiolipin (15-methyl-hexadecanoyl, iso-C17) + 0.0030965 CoA + 0.0030965 Co2+ + 0.025011 core oligosaccharide lipid A + 0.084104 CTP + 0.0030965 Cu2+ + 0.076147 L-cysteine + 0.015796 dATP + 0.016245 dCTP + 0.016245 dGTP + DNA replication + 0.02504 dTDP-L-rhamnose + 0.015796 dTTP + 0.0030965 FAD + 0.0030965 Fe2+ + 0.0030965 Fe3+ + 0.21909 L-glutamine + 0.21909 L-glutamate + 0.50987 Glycine + 0.0030965 Reduced glutathione + 0.13541 GTP + 35.5403 H2O + 0.079264 L-histidine + 0.2418 L-isoleucine + 0.0030965 potassium + 0.02504 KDO(2)-lipid IV(A) with laurate + 0.37539 L-leucine + 0.28544 L-lysine + 0.1278 L-methionine + 0.0030965 magnesium + 0.0030965 Mn2+ + 0.0030965 Menaquinone 8 + 0.0030965 NAD+ + 0.0030965 NADP+ + 0.010648 phosphatidylethanolamine (dioctadecanoyl, n-C18:0) + 0.010648 Phosphatidylethanolamine (14-methyl-hexadecanoyl, anteiso-C17) + 0.010648 Phosphatidylethanolamine (15-methyl-hexadecanoyl, iso-C17) + 0.010648 Phosphatidylglycerol (dioctadecanoyl, n-C18:0) + 0.010648 Phosphatidylglycerol (14-methyl-hexadecanoyl, anteiso-C17) + 0.010648 Phosphatidylglycerol (15-methyl-hexadecanoyl, iso-C17) + 0.15452 L-phenylalanine + 0.0030965 Protoheme + 0.18435 L-proline + Protein biosynthesis + 0.0030965 Putrescine + 0.0030965 Pyridoxal 5-phosphate + 0.0030965 Ubiquinone-8 + 0.0030965 Riboflavin + RNA transcription + 0.17946 L-serine + 0.0030965 Siroheme + 0.0030965 sulfate + 0.0030965 Spermidine + 0.0030965 5,6,7,8-Tetrahydrofolate + 0.0030965 Thiamine diphosphate + 0.21107 L-threonine + 0.047202 L-tryptophan + 0.12068 L-tyrosine + 0.025011 Undecaprenyl diphosphate + 0.090832 UTP + 0.35223 L-valine + 0.0030965 Zinc => 0.025011 Peptidoglycan polymer (n-1 subunits) + 40 ADP + 0.0030965 apoprotein + Produced biomass + 0.0030965 Cobinamide + 0.0030965 5,6-Dimethylbenzimidazole + 40 H+ + 39.9969 phosphate + 0.4846 Diphosphate  (cytosol)

12. flavin reductase (NAD), EC 1.5.1.36, 1.5.1.41
   H+ + NADH + Riboflavin => NAD+ + Reduced riboflavin  (cytosol)
   Genes: EUEG_RS20270
   MetaNetX MNXR82867

13. frdo, EC 1.18.1.2
   Reduced ferredoxin + NADP+ => Oxidized ferredoxin + H+ + NADPH  (cytosol)
   Genes: EUEG_RS01575 or WP_000796320.1 or WP_001287005.1

14. hydrogen:ferredoxin oxidoreductase, EC 1.12.7.2
   Reduced ferredoxin => Oxidized ferredoxin + Hydrogen  (cytosol)

15. hydrogenase (ubiquinone-8: 2 protons), periplasmatic
   Hydrogen [cytosol] + 2 H+ [cytosol] + Ubiquinone-8 [cytosol] => 2 H+ [periplasm] + Ubiquinol-8 [cytosol]

16. Hydrogenase (menaquinone8: 2 protons), periplasmatic
   Hydrogen [cytosol] + 2 H+ [cytosol] + Menaquinone 8 [cytosol] => 2 H+ [periplasm] + Menaquinol 8 [cytosol]

17. Cytochrome oxidase, proton pump (Menaquinol), periplasmatic
   4 H+ [cytosol] + Menaquinol 8 [cytosol] + 0.5 O2 [cytosol] => H2O [cytosol] + 4 H+ [periplasm] + Menaquinone 8 [cytosol]

18. NADH dehydrogenase (menaquinone-8 & 0 protons), EC 1.6.5.3
   H+ + Menaquinone 8 + NADH => Menaquinol 8 + NAD+  (cytosol)
   Genes: WP_000211045.1 or EUEG_RS16670
   MetaNetX MNXR83428

19. cytochrome oxidase bd (menaquinol-8: 2 protons), periplasmatic
   2 H+ [cytosol] + Menaquinol 8 [cytosol] + 0.5 O2 [cytosol] => H2O [cytosol] + 2 H+ [periplasm] + Menaquinone 8 [cytosol]

20. Dimethyl sulfoxide reductase (Menaquinol 8), EC 1.8.5.3
   Dimethyl sulfoxide + Menaquinol 8 => Dimethyl sulfide + H2O + Menaquinone 8  (cytosol)
   Genes: EUEG_RS18320 and (EUEG_RS18315 or EUEG_RS14385) and EUEG_RS18310
   MetaNetX MNXR26703

21. Dimethyl sulfoxide reductase (Menaquinol), periplasmatic
   Dimethyl sulfoxide [periplasm] + Menaquinol 8 [cytosol] => Dimethyl sulfide [periplasm] + H2O [periplasm] + Menaquinone 8 [cytosol]

22. Ammonia-forming cytochrome c nitrite reductase, periplasmic (Menaquinol), periplasmatic
   2 H+ [periplasm] + 3 Menaquinol 8 [cytosol] + Nitrite [periplasm] => 2 H2O [periplasm] + 3 Menaquinone 8 [cytosol] + Ammonium [periplasm]

23. Nitrate reductase (Menaquinol-8), periplasmatic
   2 H+ [cytosol] + Menaquinol 8 [cytosol] + Nitrate [cytosol] => H2O [cytosol] + 2 H+ [periplasm] + Menaquinone 8 [cytosol] + Nitrite [cytosol]

24. nitrite Reductase (NADH), EC 1.7.1.15
   5 H+ + 3 NADH + Nitrite => 2 H2O + 3 NAD+ + Ammonium  (cytosol)
   Genes: 1048266.3.4250_51.peg
   MetaNetX MNXR83471

25. Nitrite reductase (NADP), EC 1.7.1.4
   5 H+ + 3 NADPH + Nitrite => 2 H2O + 3 NADP+ + Ammonium  (cytosol)
   Genes: 1048266.3.4250_51.peg
   MetaNetX MNXR83472

26. Cytochrome c nitrite reductase, EC 1.7.2.2
   6 Ferricytochrome c + 2 H2O + Ammonium <=> 6 Ferrocytochrome C + 8 H+ + Nitrite  (cytosol)
   Genes: EUEG_RS00815
   MetaNetX MNXR93873

27. Respiratory nitrate reductase, periplasmic (Menaquinol), periplasmatic
   Menaquinol 8 [cytosol] + Nitrate [periplasm] => H2O [periplasm] + Menaquinone 8 [cytosol] + Nitrite [periplasm]

28. Ammonia-forming cytochrome c nitrite reductase, periplasmic (Ubiquinol), periplasmatic
   2 H+ [periplasm] + Nitrite [periplasm] + 3 Ubiquinol-8 [cytosol] => 2 H2O [periplasm] + Ammonium [periplasm] + 3 Ubiquinone-8 [cytosol]

29. Trimethylamine N-oxide reductase (menaquinol 8), EC 1.6.6.9
   H+ + Menaquinol 8 + Trimethylamine N-oxide => H2O + Menaquinone 8 + trimethylamine  (cytosol)
   Genes: EUEG_RS18310 and (EUEG_RS18315 or EUEG_RS14385) and EUEG_RS18320
   MetaNetX MNXR26708

30. Trimethylamine N-oxide reductase menaquinol 8 (extracellular) irreversible, periplasmatic
   H+ [periplasm] + Menaquinol 8 [cytosol] + Trimethylamine N-oxide [periplasm] => H2O [periplasm] + Menaquinone 8 [cytosol] + trimethylamine [periplasm]

31. Trimethylamine N-oxide reductase demethylmenaquinol 8 (extracellular), periplasmatic
   2-Demethylmenaquinol 8 [cytosol] + H+ [periplasm] + Trimethylamine N-oxide [periplasm] <=> 2-Demethylmenaquinone 8 [cytosol] + H2O [periplasm] + trimethylamine [periplasm]

32. Hydrogenase (Demethylmenaquinone-8: 2 protons), EC 1.12.99.6
   2-Demethylmenaquinone 8 + Hydrogen => 2-Demethylmenaquinol 8  (cytosol)
   Genes: (EUEG_RS06215 or EUEG_RS17665) and (EUEG_RS17660 or EUEG_RS06230)
   MetaNetX MNXR69268

33. Dimethyl sulfoxide reductase (Demethylmenaquinol 8), EC 1.8.5.3
   2-Demethylmenaquinol 8 + Dimethyl sulfoxide => 2-Demethylmenaquinone 8 + Dimethyl sulfide + H2O  (cytosol)
   Genes: EUEG_RS18310 and (EUEG_RS14385 or EUEG_RS18315) and EUEG_RS18320
   MetaNetX MNXR26772

34. NADH dehydrogenase (demethylmenaquinone-8 & 0 protons), EC 1.6.5.3
   2-Demethylmenaquinone 8 + H+ + NADH => 2-Demethylmenaquinol 8 + NAD+  (cytosol)
   Genes: EUEG_RS16670 or WP_000211045.1
   MetaNetX MNXR26765

35. Dimethyl sulfoxide reductase (2-demethylmenaquinone), periplasmatic
   2-Demethylmenaquinol 8 [cytosol] + Dimethyl sulfoxide [periplasm] => 2-Demethylmenaquinone 8 [cytosol] + Dimethyl sulfide [periplasm] + H2O [periplasm]

36. Trimethylamine N-oxide reductase (demethylmenaquinol 8), EC 1.6.6.9
   2-Demethylmenaquinol 8 + H+ + Trimethylamine N-oxide => 2-Demethylmenaquinone 8 + H2O + trimethylamine  (cytosol)
   Genes: EUEG_RS18320 and (EUEG_RS14385 or EUEG_RS18315) and EUEG_RS18310
   MetaNetX MNXR26771

37. NADH dehydrogenase (ubiquinone-8 ), EC 1.6.5.3
   H+ + NADH + Ubiquinone-8 => NAD+ + Ubiquinol-8  (cytosol)
   Genes: WP_000211045.1 or EUEG_RS16670
   MetaNetX MNXR83430

38. NADH dehydrogenase (ubiquinone-8 & 3.5 protons), periplasmatic
   4.5 H+ [cytosol] + NADH [cytosol] + Ubiquinone-8 [cytosol] => 3.5 H+ [periplasm] + NAD+ [cytosol] + Ubiquinol-8 [cytosol]

39. Nitrate reductase (Ubiquinol-8), periplasmatic
   2 H+ [cytosol] + Nitrate [cytosol] + Ubiquinol-8 [cytosol] => H2O [cytosol] + 2 H+ [periplasm] + Nitrite [cytosol] + Ubiquinone-8 [cytosol]

40. Respiratory nitrate reductase, periplasmic (Ubiquinol), periplasmatic
   Nitrate [periplasm] + Ubiquinol-8 [cytosol] => H2O [periplasm] + Nitrite [periplasm] + Ubiquinone-8 [cytosol]

41. sn-glycerol 3-phosphate:quinone oxidoreductase
   Glycerol 3-phosphate + Chinone <=> Dihydroxyacetone phosphate + Hydroquinone  (cytosol)
   Genes: WP_000448139.1